SRR9220405.asm1 (Gibbons-Lab/2021_microbiome_course_data): Xenobiotic tolerance
Organism: an organism or community that the file does not name
11 reactions and 6 genes.
The model file names no subsystems; reactions are grouped by the subsystem or pathway that their identifiers have in BiGG, VMH, KEGG or MetaCyc, so a group may be only a fragment of its pathway.

1. TNT nitroreductase 4 Hydroxylamino 2 6 dinitrotoluene
   H+ + 2 NADPH + 2 4 6 Trinitrotoluene → 4 Hydroxylamino 2 6 dinitrotoluene + H2O + 2 NADP+  (cytosol)
   Genes: k141_172_40 or k141_175_194 or k141_181_52

2. 2 4 6 dinitrotoluene meisenheimer dihydrideTNT derived hydroxylamines condensation
   4 Hydroxylamino 2 6 dinitrotoluene + 2 4 6 trinitrotoluene Meisenheimer dihydride complex → N N bis 3 5 dinitrotolyl amine + H2O + Nitrite  (cytosol)
   Genes: none (spontaneous)

3. N N bis 3 5 dinitrotolyl  amine extrusion pump
   N N bis 3 5 dinitrotolyl amine [cytosol] + H+ [periplasm] → N N bis 3 5 dinitrotolyl amine [extracellular space] + H+ [cytosol]
   Genes: k141_184_242 and k141_78_6

4. TNT nitroreductase 4 Hydroxylamino 2 6 dinitrotoluene
   H+ + 2 NADH + 2 4 6 Trinitrotoluene → 4 Hydroxylamino 2 6 dinitrotoluene + H2O + 2 NAD+  (cytosol)
   Genes: k141_172_40 or k141_84_6

5. TNT nitroreductase 2 Hydroxylamino 4 6 dinitrotoluene
   H+ + 2 NADPH + 2 4 6 Trinitrotoluene → 2 Hydroxylamino 4 6 dinitrotoluene + H2O + 2 NADP+  (cytosol)
   Genes: k141_172_40 or k141_175_194

6. 2 4 6 dinitrotoluene meisenheimer dihydrideTNT derived hydroxylamines condensation
   2 Hydroxylamino 4 6 dinitrotoluene + 2 4 6 trinitrotoluene Meisenheimer dihydride complex → N 2 methyl 3 5 dinitrophenyl 4 methyl 3 5 dinitroaniline + H2O + Nitrite  (cytosol)
   Genes: none (spontaneous)

7. N  2 methyl 3 5 dinitrophenyl  4 methyl 3 5 dinitroaniline extrusion pump
   N 2 methyl 3 5 dinitrophenyl 4 methyl 3 5 dinitroaniline [cytosol] + H+ [periplasm] → N 2 methyl 3 5 dinitrophenyl 4 methyl 3 5 dinitroaniline [extracellular space] + H+ [cytosol]
   Genes: k141_184_242 and k141_78_6

8. TNT nitroreductase 2 Hydroxylamino 4 6 dinitrotoluene
   H+ + 2 NADH + 2 4 6 Trinitrotoluene → 2 Hydroxylamino 4 6 dinitrotoluene + H2O + 2 NAD+  (cytosol)
   Genes: k141_172_40

9. TNT nitroreductase Meisenheimer monohydride complex forming
   H+ + NADPH + 2 2 4 6 Trinitrotoluene → NADP+ + 2 2 4 6 Trinitrotoluene Meisenheimer monohydride complex  (cytosol)
   Genes: k141_172_40

10. TNT nitroreductase Meisenheimer dihydride complex forming
   H+ + NADPH + 2 2 4 6 Trinitrotoluene Meisenheimer monohydride complex → NADP+ + 2 2 4 6 trinitrotoluene Meisenheimer dihydride complex  (cytosol)
   Genes: k141_172_40

11. 2 4 6 trinitrotoluene extrusion pump
   H+ [periplasm] + 2 4 6 Trinitrotoluene [cytosol] → H+ [cytosol] + 2 4 6 Trinitrotoluene [extracellular space]
   Genes: k141_184_242 and k141_78_6